3,4,6-trichlorocatechol degradation in an organism or community that the file does not name
Subsystem of GCA_000026225.1 (dienerlab/2026_strain_course), a genome-scale metabolic model of an organism or community that the file does not name. It holds 15 reactions and 9 genes.

- H2O + 4-Carboxymethylenebut-2-en-4-olide → H+ + Maleylacetate in the cytosol. 4-Carboxymethylenebut-2-en-4-olide lactonohydrolase (EC 3.1.1.45), encoded by CU928158_2_3469.
- H+ + NADH + Maleylacetate → NAD + 3-Oxoadipate in the cytosol. 3-oxoadipate:NAD+ oxidoreductase (EC 1.3.1.32), encoded by CU928158_2_1428 or CU928158_2_1459 or CU928158_2_1518 or CU928158_2_2914 or CU928158_2_3404 or CU928158_2_382.
- H+ + NADPH + Maleylacetate → NADP + 3-Oxoadipate in the cytosol. 3-oxoadipate:NADP+ oxidoreductase (EC 1.3.1.32), encoded by CU928158_2_1428 or CU928158_2_1459 or CU928158_2_1518 or CU928158_2_2914 or CU928158_2_3404 or CU928158_2_382.
- H2O + 5-Fluoromuconolactone ⇌ 2 H+ + Maleylacetate + F- in the cytosol. 5-fluoromuconolactone lactonohydrolase (EC 3.1.1.45), encoded by CU928158_2_3469.
- H2O + 4-Fluoromuconolactone ⇌ 2 H+ + Maleylacetate + F- in the cytosol. 4-fluoromuconolactone lactonohydrolase (EC 3.1.1.45), encoded by CU928158_2_3469.
- H2O + Protoanemonin → H+ + cis-Acetylacrylate in the cytosol. Protoanemonin lactonohydrolase (EC 3.1.1.45), encoded by CU928158_2_3469.
- H2O + cis-2-Chlorodienelactone → H+ + 2-Chloromaleylacetate in the cytosol. rxn03801 (EC 3.1.1.45), encoded by CU928158_2_3469.
- O2 + 3,4,6-Trichlorocatechol → 2 H+ + 2,3,5-Trichloro-cis,cis-muconate in the cytosol. catechol:oxygen 1,2-oxidoreductase (EC 1.13.11.1), encoded by CU928158_2_1390.
- 2,3,5-Trichloro-cis,cis-muconate ⇌ Cl- + 2,5-Dichloro-carboxymethylenebut-2-en-4-olide in the cytosol. 2-chloro-2,5-dihydro-5-oxofuran-2-acetate lyase (EC 5.5.1.7), encoded by CU928158_2_1388.
- H2O + 2,5-Dichloro-carboxymethylenebut-2-en-4-olide → H+ + 2,5-Dichloro-4-oxohex-2-enedioate in the cytosol. 4-carboxymethylenebut-2-en-4-olide lactonohydrolase (EC 3.1.1.45), encoded by CU928158_2_3469.
- H2O + trans-4-Carboxymethylenebut-2-en-4-olide → H+ + Maleylacetate in the cytosol. 4-carboxymethylenebut-2-en-4-olide lactonohydrolase (EC 3.1.1.45), encoded by CU928158_2_3469.
- H2O + 2,3,5-Trichlorodienelactone → H+ + 2,3,5-Trichloromaleylacetate in the cytosol. 2,3,5-trichlorodienelactone lactonohydrolase (EC 3.1.1.45), encoded by CU928158_2_3469.
- H2O + 3-Chloro-2-methyldienelactone → H+ + 3-Chloro-2-methylmaleylacetate in the cytosol. dienelactone hydrolase (EC 3.1.1.45), encoded by CU928158_2_3469.
- H2O + 2-Chloro-5-methyl-cis-dienelactone → H+ + 2-Chloro-5-methylmaleylacetate in the cytosol. dienelactone hydrolase (EC 3.1.1.45), encoded by CU928158_2_3469.
- H+ + NADH + 5-Methylmaleylacetate → NAD + 2-Methyl-3-oxoadipate in the cytosol. maleylacetate reductase (EC 1.3.1.32), encoded by CU928158_2_1428 or CU928158_2_1459 or CU928158_2_1518 or CU928158_2_2914 or CU928158_2_3404 or CU928158_2_382.